Starch and sucrose metabolism in Lacticaseibacillus casei
Subsystem of Lactobacillus casei strain N87 (Tjmoutinho/Lactobacillus), a genome-scale metabolic model of Lacticaseibacillus casei. It holds 11 reactions and 12 genes.
The model file names no subsystems; reactions are grouped by the subsystem or pathway that their identifiers have in BiGG, VMH, KEGG or MetaCyc, so a group may be only a fragment of its pathway.

1. ATP:alpha-D-glucose-1-phosphate adenylyltransferase (rxn00695_c), EC 2.7.7.27
   ATP + Glucose-1-phosphate <-> PPi + ADPglucose  (cytosol)
   Genes: 1582__SBML_DOT.SBML_DOT__peg_._2154 and 1582__SBML_DOT.SBML_DOT__peg_._2155

2. alpha,alpha-Trehalose:orthophosphate beta-D-glucosyltransferase (rxn01966_c), EC 2.4.1.64
   Phosphate + TRHL <-> D-Glucose + beta-D-Glucose 1-phosphate  (cytosol)
   Genes: 1582__SBML_DOT.SBML_DOT__peg_._2285

3. Maltose:phosphate 1-beta-D-glucosyltransferase (rxn01132_c), EC 2.4.1.8
   Phosphate + Maltose <-> D-Glucose + beta-D-Glucose 1-phosphate  (cytosol)
   Genes: 1582__SBML_DOT.SBML_DOT__peg_._2285

4. alpha,alpha-Trehalose-6-phosphate phosphoglucohydrolase (rxn00606_c), EC 3.2.1.122, 3.2.1.93
   H2O + Trehalose 6-phosphate <-> D-Glucose + D-glucose-6-phosphate  (cytosol)
   Genes: 1582__SBML_DOT.SBML_DOT__peg_._986

5. Maltodextrin glucosidase (maltotriose) (rxn05746_c), EC 2.4.1.8, 3.2.1.20
   H2O + Amylotriose <-> D-Glucose + Maltose  (cytosol)
   Genes: 1582__SBML_DOT.SBML_DOT__peg_._1609 or 1582__SBML_DOT.SBML_DOT__peg_._750

6. alpha,alpha-Trehalose glucohydrolase (rxn00007_c), EC 3.2.1.28
   H2O + TRHL <-> 2 D-Glucose  (cytosol)
   Genes: 1582__SBML_DOT.SBML_DOT__peg_._432

7. maltose glucohydrolase (rxn00022_c), EC 3.2.1.20
   H2O + Maltose -> 2 D-Glucose  (cytosol)
   Genes: (1582__SBML_DOT.SBML_DOT__peg_._1609 or 1582__SBML_DOT.SBML_DOT__peg_._750) or 1582__SBML_DOT.SBML_DOT__peg_._777

8. beta-D-Glucose 1-phosphate 1,6-phosphomutase (rxn01967_c), EC 5.4.2.6
   beta-D-Glucose 1-phosphate <-> beta-D-Glucose 6-phosphate  (cytosol)
   Genes: 1582__SBML_DOT.SBML_DOT__peg_._2286 or 1582__SBML_DOT.SBML_DOT__peg_._2286

9. cellobiose glucohydrolase (rxn00020_c), EC 3.2.1.21
   H2O + CELB -> 2 beta-D-Glucose  (cytosol)
   Genes: 1582__SBML_DOT.SBML_DOT__peg_._1074 or 1582__SBML_DOT.SBML_DOT__peg_._962

10. 3-phospho-D-glyceroyl-phosphate:alpha-D-glucose-1-phosphate 6-phosphotransferase (rxn01215_c), EC 2.7.1.106
   H+ + Glucose-1-phosphate + 1,3-Bisphospho-D-glycerate <-> 3-Phosphoglycerate + alpha-D-glucose-1,6-biphosphate  (cytosol)
   Genes: 1582__SBML_DOT.SBML_DOT__peg_._2649

11. cellobiose glucohydrolase (rxn00222_c), EC 3.2.1.21, 3.2.1.74
   H2O + CELB -> 2 D-Glucose  (cytosol)
   Genes: 1582__SBML_DOT.SBML_DOT__peg_._1074 or 1582__SBML_DOT.SBML_DOT__peg_._962

Genes: 1582__SBML_DOT.SBML_DOT__peg_._1609, 1582__SBML_DOT.SBML_DOT__peg_._750, 1582__SBML_DOT.SBML_DOT__peg_._777, 1582__SBML_DOT.SBML_DOT__peg_._2154, 1582__SBML_DOT.SBML_DOT__peg_._2155, 1582__SBML_DOT.SBML_DOT__peg_._2285, 1582__SBML_DOT.SBML_DOT__peg_._1074, 1582__SBML_DOT.SBML_DOT__peg_._962, 1582__SBML_DOT.SBML_DOT__peg_._2649, 1582__SBML_DOT.SBML_DOT__peg_._2286, 1582__SBML_DOT.SBML_DOT__peg_._986, 1582__SBML_DOT.SBML_DOT__peg_._432